Microbial metabolism in diverse environments - Salinicola sp. JS01 (part 2 of 2)
KEGG pathway sajs01120
Organism: Salinicola sp. JS01 (Prokaryotes > Bacteria > other Gammaproteobacteria > Salinicola)
The steps and any description are KEGG's general ones. This genome's genes are matched to them by orthology.

Further reactions:
- Uroporphyrinogen III <=> Precorrin 2. 2 S-Adenosyl-L-methionine + Uroporphyrinogen III <=> 2 S-Adenosyl-L-homocysteine + Precorrin 2 (R03194, EC 2.1.1.107). Catalysed by uroporphyrin-III C-methyltransferase / precorrin-2 dehydrogenase / sirohydrochlorin ferrochelatase: cobA (QO259_05345), cobA (QO259_13160); uroporphyrin-III C-methyltransferase: QO259_19895.
- Precorrin 2 <=> Sirohydrochlorin. Precorrin 2 + NAD+ <=> Sirohydrochlorin + NADH + H+ (R03947, EC 1.3.1.76). Catalysed by uroporphyrin-III C-methyltransferase / precorrin-2 dehydrogenase / sirohydrochlorin ferrochelatase: cobA.
- Isocitrate <=> Glyoxylate. Isocitrate <=> Succinate + Glyoxylate (R00479, EC 4.1.3.1). Catalysed by isocitrate/methylisocitrate lyase: QO259_09770.
- Isocitrate <=> 2-Oxoglutarate. Isocitrate + NAD+ <=> 2-Oxoglutarate + CO2 + NADH + H+ (R00709, EC 1.1.1.41). Catalysed by isocitrate dehydrogenase (NAD+): QO259_01065, QO259_17550.
- 3-Phospho-D-glycerate <=> 3-Phosphonooxypyruvate. 3-Phospho-D-glycerate + NAD+ <=> 3-Phosphonooxypyruvate + NADH + H+ (R01513, EC 1.1.1.95). Catalysed by D-3-phosphoglycerate dehydrogenase / 2-oxoglutarate reductase: QO259_13025, QO259_15120, serA (QO259_19475).
- D-Fructose 6-phosphate <=> D-Fructose 1,6-bisphosphate. Diphosphate + D-Fructose 6-phosphate <=> Orthophosphate + D-Fructose 1,6-bisphosphate (R00764, EC 2.7.1.90). Catalysed by ATP-dependent phosphofructokinase / diphosphate-dependent phosphofructokinase: QO259_07200.
- D-Ribose 5-phosphate <=> 5-Phospho-alpha-D-ribose 1-diphosphate. ATP + D-Ribose 5-phosphate <=> AMP + 5-Phospho-alpha-D-ribose 1-diphosphate (R01049, EC 2.7.6.1). Catalysed by ribose-phosphate pyrophosphokinase: QO259_09660.
- L-Lysine <=> N6-Hydroxy-L-lysine. L-Lysine + Oxygen + NADPH + H+ <=> N6-Hydroxy-L-lysine + NADP+ + H2O (R00448, EC 1.14.13.59). Catalysed by lysine N6-hydroxylase: QO259_04305.
- N6-Hydroxy-L-lysine <=> N6-Acetyl-N6-hydroxy-L-lysine. Acetyl-CoA + N6-Hydroxy-L-lysine <=> CoA + N6-Acetyl-N6-hydroxy-L-lysine (R03168, EC 2.3.1.102). Catalysed by acetyl CoA:N6-hydroxylysine acetyl transferase: QO259_04315.
- N6-Acetyl-N6-hydroxy-L-lysine <=> N2-Citryl-N6-acetyl-N6-hydroxy-L-lysine. Citrate + N6-Acetyl-N6-hydroxy-L-lysine + ATP <=> N2-Citryl-N6-acetyl-N6-hydroxy-L-lysine + AMP + Diphosphate (R10090, EC 6.3.2.38). Catalysed by N2-citryl-N6-acetyl-N6-hydroxylysine synthase: QO259_04320.
- N2-Citryl-N6-acetyl-N6-hydroxy-L-lysine <=> Aerobactin. N2-Citryl-N6-acetyl-N6-hydroxy-L-lysine + N6-Acetyl-N6-hydroxy-L-lysine + ATP <=> Aerobactin + AMP + Diphosphate (R10091, EC 6.3.2.39). Catalysed by aerobactin synthase: QO259_04310.
- L-Serine <=> O-Acetyl-L-serine. L-Serine + Acetyl-CoA <=> O-Acetyl-L-serine + CoA (R00586, EC 2.3.1.30). Catalysed by serine O-acetyltransferase: QO259_11175, QO259_11965.
- L-Serine <=> 5,10-Methylenetetrahydromethanopterin. L-Serine + 5,6,7,8-Tetrahydromethanopterin <=> 5,10-Methylenetetrahydromethanopterin + Glycine + H2O (R09099, EC 2.1.2.1). Catalysed by glycine hydroxymethyltransferase: glyA.
- 2-Phospho-D-glycerate <=> 3-Phospho-D-glycerate (R01518, EC 5.4.2.12). Catalysed by 2,3-bisphosphoglycerate-independent phosphoglycerate mutase: gpmI (QO259_19210).
- 6-Phospho-D-gluconate <=> 6-Phospho-2-dehydro-D-gluconate. 6-Phospho-D-gluconate + NAD+ <=> 6-Phospho-2-dehydro-D-gluconate + NADH + H+ (R02032, EC 1.1.1.43). Catalysed by phosphogluconate 2-dehydrogenase: QO259_15660.
- 6-Phospho-D-gluconate <=> 6-Phospho-2-dehydro-D-gluconate. 6-Phospho-D-gluconate + NADP+ <=> 6-Phospho-2-dehydro-D-gluconate + NADPH + H+ (R02034, EC 1.1.1.43). Catalysed by phosphogluconate 2-dehydrogenase: QO259_15660.
- alpha-D-Glucose 6-phosphate <=> beta-D-Fructose 6-phosphate (R02740, EC 5.3.1.9). Catalysed by glucose-6-phosphate isomerase: pgi.
- 4-Hydroxybenzoate <=> Phenol. 4-Hydroxybenzoate <=> Phenol + CO2 (R01238, EC 4.1.1.61). Catalysed by flavin prenyltransferase: QO259_07210.
- Phenol <=> Catechol. Phenol + Oxygen + NADPH + H+ <=> Catechol + NADP+ + H2O (R00815, EC 1.14.13.7). Catalysed by phenol 2-monooxygenase (NADPH): QO259_17925.
- 3,4-Dihydroxybenzoate <=> 3-Carboxy-cis,cis-muconate. 3,4-Dihydroxybenzoate + Oxygen <=> 3-Carboxy-cis,cis-muconate (R01631, EC 1.13.11.3). Catalysed by protocatechuate 3,4-dioxygenase, alpha subunit: pcaG (QO259_01875); protocatechuate 3,4-dioxygenase, beta subunit: pcaH (QO259_01870).
- Formate <=> CO2. Formate + NAD+ <=> H+ + CO2 + NADH (R00519, EC 1.17.1.9). Catalysed by formate dehydrogenase major subunit: fdnG (QO259_02125), fdhF (QO259_19985); formate dehydrogenase iron-sulfur subunit: QO259_19990; formate dehydrogenase subunit delta: QO259_19980; formate dehydrogenase subunit gamma: QO259_19995.
- 4-Hydroxybenzoate <=> 3,4-Dihydroxybenzoate. 4-Hydroxybenzoate + Oxygen + NADPH + H+ <=> 3,4-Dihydroxybenzoate + NADP+ + H2O (R01298, EC 1.14.13.2). Catalysed by p-hydroxybenzoate 3-monooxygenase: pobA (QO259_01890).
- 4-Hydroxybenzoate <=> 4-Hydroxybenzoyl-CoA. 4-Hydroxybenzoyl-CoA + H2O <=> 4-Hydroxybenzoate + CoA (R01301, EC 3.1.2.23). Catalysed by 4-hydroxybenzoyl-CoA thioesterase: ybgC (QO259_08320).
- Formaldehyde <=> Formate. Formaldehyde + NAD+ + H2O <=> Formate + NADH + H+ (R00604, EC 1.2.1.46). Catalysed by glutathione-independent formaldehyde dehydrogenase: fdhA (QO259_04800).
- S-(Hydroxymethyl)glutathione <=> S-Formylglutathione. S-(Hydroxymethyl)glutathione + NAD+ <=> S-Formylglutathione + NADH + H+ (R06983, EC 1.1.1.284). Catalysed by S-(hydroxymethyl)glutathione dehydrogenase / alcohol dehydrogenase: QO259_04165.
- S-Formylglutathione <=> Formate. S-Formylglutathione + H2O <=> Formate + Glutathione (R00527, EC 3.1.2.12). Catalysed by S-formylglutathione hydrolase: fghA (QO259_04170).
- Methylamine <=> N-Methyl-L-glutamate. Methylamine + L-Glutamate <=> Ammonia + N-Methyl-L-glutamate (R01586, EC 2.1.1.21). Catalysed by methylamine---glutamate N-methyltransferase subunit A: QO259_04615; methylamine---glutamate N-methyltransferase subunit B: QO259_04620; methylamine---glutamate N-methyltransferase subunit C: QO259_04625.
- 3-Cresol <=> 2,3-Dihydroxytoluene. 3-Cresol + Oxygen + NADPH + H+ <=> 2,3-Dihydroxytoluene + NADP+ + H2O (R03566, EC 1.14.13.7). Catalysed by phenol 2-monooxygenase (NADPH): QO259_17925.
- 3-Hydroxybenzaldehyde <=> 3-Hydroxybenzoate. 3-Hydroxybenzaldehyde + NAD+ + H2O <=> 3-Hydroxybenzoate + NADH + H+ (R07667, EC 1.2.1.28). Catalysed by benzaldehyde dehydrogenase (NAD): QO259_02570.
- 4-Hydroxybenzaldehyde <=> 4-Hydroxybenzoate. 4-Hydroxybenzaldehyde + NAD+ + H2O <=> 4-Hydroxybenzoate + NADH + H+ (R01293, EC 1.2.1.28). Catalysed by benzaldehyde dehydrogenase (NAD): QO259_02570.
- D-Gluconic acid <=> 6-Phospho-D-gluconate. ATP + D-Gluconic acid <=> ADP + 6-Phospho-D-gluconate (R01737, EC 2.7.1.12). Catalysed by gluconokinase: QO259_02805.
- 2-Keto-D-gluconic acid <=> 6-Phospho-2-dehydro-D-gluconate. ATP + 2-Keto-D-gluconic acid <=> ADP + 6-Phospho-2-dehydro-D-gluconate (R02658, EC 2.7.1.13). Catalysed by dehydrogluconokinase: QO259_15700.
- L-Aspartate 4-semialdehyde <=> (2S,4S)-4-Hydroxy-2,3,4,5-tetrahydrodipicolinate. L-Aspartate 4-semialdehyde + Pyruvate <=> (2S,4S)-4-Hydroxy-2,3,4,5-tetrahydrodipicolinate + H2O (R10147, EC 4.3.3.7). Catalysed by 4-hydroxy-tetrahydrodipicolinate synthase: dapA (QO259_15540).
- Ectoine <=> 5-Hydroxyectoine. Ectoine + 2-Oxoglutarate + Oxygen <=> 5-Hydroxyectoine + Succinate + CO2 (R08050, EC 1.14.11.55). Catalysed by ectoine hydroxylase: thpD (QO259_01370).
- 5-Hydroxyectoine <=> (2S,3S)-2-Acetamido-3-hydroxy-4-aminobutyrate. 5-Hydroxyectoine + H2O <=> (2S,3S)-2-Acetamido-3-hydroxy-4-aminobutyrate (R13638, EC 3.5.4.44). Catalysed by ectoine hydrolase: doeA.
- (2S,3S)-2-Acetamido-3-hydroxy-4-aminobutyrate <=> 4-Amino-L-allothreonine. (2S,3S)-2-Acetamido-3-hydroxy-4-aminobutyrate + H2O <=> 4-Amino-L-allothreonine + Acetate (R13639, EC 3.5.1.125). Catalysed by N2-acetyl-L-2,4-diaminobutanoate deacetylase: doeB.
- 3-Oxopimeloyl-CoA <=> Glutaryl-CoA. 3-Oxopimeloyl-CoA + CoA <=> Glutaryl-CoA + Acetyl-CoA (R05586, EC 2.3.1.16). Catalysed by acetyl-CoA acyltransferase: fadA.
- Xanthine <=> Urate. Xanthine + NAD+ + H2O <=> Urate + NADH + H+ (R02103, EC 1.17.1.4). Catalysed by xanthine dehydrogenase YagR molybdenum-binding subunit: QO259_01430, QO259_01510; xanthine dehydrogenase YagS FAD-binding subunit: QO259_01425, QO259_01505; xanthine dehydrogenase small subunit: xdhA (QO259_07870); xanthine dehydrogenase large subunit: xdhB (QO259_07865); xanthine dehydrogenase YagT iron-sulfur-binding subunit: QO259_01420.
- 5-Hydroxyisourate <=> 5-Hydroxy-2-oxo-4-ureido-2,5-dihydro-1H-imidazole-5-carboxylate. 5-Hydroxyisourate + H2O <=> 5-Hydroxy-2-oxo-4-ureido-2,5-dihydro-1H-imidazole-5-carboxylate (R06601, EC 3.5.2.17). Catalysed by 5-hydroxyisourate hydrolase: uraH (QO259_11295), uraH (QO259_19300).
- (S)-Allantoin <=> Allantoate. (S)-Allantoin + H2O <=> Allantoate (R02425, EC 3.5.2.5). Catalysed by allantoinase: puuE (QO259_19325).
- Urea <=> HCO3- + Ammonia. Urea + 2 H2O <=> HCO3- + 2 Ammonia (R13420, EC 3.5.1.5). Catalysed by urease subunit alpha: ureC (QO259_05410); urease subunit beta: QO259_05405; urease subunit gamma: QO259_05400.
- Ammonia <=> L-Glutamine. ATP + L-Glutamate + Ammonia <=> ADP + Orthophosphate + L-Glutamine (R00253, EC 6.3.1.2). Catalysed by glutamine synthetase: glnT (QO259_04610), QO259_07170, QO259_07195, glnA (QO259_15820), QO259_18300.
- (S)-Ureidoglycine <=> (S)-Ureidoglycolate. (S)-Ureidoglycine + H2O <=> (S)-Ureidoglycolate + Ammonia (R05554, EC 3.5.3.26). Catalysed by (S)-ureidoglycine aminohydrolase: QO259_19360.
- (S)-Allantoin <=> (R)(-)-Allantoin (R03925, EC 5.1.99.3). Catalysed by allantoin racemase: QO259_19320.
- Urate <=> 5-Hydroxyisourate. Urate + NADH + H+ + Oxygen <=> 5-Hydroxyisourate + NAD+ + H2O (R09514, EC 1.14.13.113). Catalysed by FAD-dependent urate hydroxylase: hpxO (QO259_02480).
- Acrylic acid <=> Propenoyl-CoA. Acetyl-CoA + Acrylic acid <=> Acetate + Propenoyl-CoA (R05509, EC 2.8.3.12). Catalysed by glutaconate CoA-transferase, subunit A: QO259_01840; glutaconate CoA-transferase, subunit B: QO259_01845.
- Acrylic acid <=> Acrylamide. Acrylic acid + Ammonia <=> Acrylamide + H2O (R05551, EC 3.5.1.4). Catalysed by amidase: QO259_16665.
- 3'-Phosphoadenylyl sulfate <=> Adenylyl sulfate. 3'-Phosphoadenylyl sulfate + H2O <=> Adenylyl sulfate + Orthophosphate (R00508, EC 3.1.3.7). Catalysed by 3'(2'), 5'-bisphosphate nucleotidase: cysQ (QO259_07960), cysQ (QO259_08055).
- O-Succinyl-L-homoserine + Hydrogen sulfide <=> L-Homocysteine + Succinate (R01288, EC 2.5.1.-). Catalysed by O-succinylhomoserine sulfhydrylase: QO259_10745.
- Hydrogen sulfide <=> Polysulfide. n Hydrogen sulfide + n Quinone <=> Polysulfide + n Hydroquinone (R10152, EC 1.8.5.4). Catalysed by sulfide:quinone oxidoreductase: QO259_17830.
- Thiosulfate <=> Sulfite. Thiosulfate + Cyanide ion <=> Sulfite + Thiocyanate (R01931, EC 2.8.1.1). Catalysed by thiosulfate/3-mercaptopyruvate sulfurtransferase: QO259_07565, QO259_11835; thiosulfate sulfurtransferase: glpE (QO259_02790).
- Parapyruvate <=> Pyruvate. Parapyruvate <=> 2 Pyruvate (R00008, EC 4.1.3.17). Catalysed by 4-hydroxy-4-methyl-2-oxoglutarate aldolase: QO259_13015.
- D-Glucose 1-phosphate <=> UDP-glucose. UTP + D-Glucose 1-phosphate <=> Diphosphate + UDP-glucose (R00289, EC 2.7.7.9). Catalysed by UTP--glucose-1-phosphate uridylyltransferase: galU (QO259_08410).
- UDP-glucose <=> UDP-glucuronate. UDP-glucose + H2O + 2 NAD+ <=> UDP-glucuronate + 2 NADH + 2 H+ (R00286, EC 1.1.1.22). Catalysed by UDPglucose 6-dehydrogenase: QO259_07830, QO259_08415.
- 4-Carboxy-4-hydroxy-2-oxoadipate <=> Pyruvate + Oxaloacetate. 4-Carboxy-4-hydroxy-2-oxoadipate <=> Oxaloacetate + Pyruvate (R00350, EC 4.1.3.17). Catalysed by 4-hydroxy-4-methyl-2-oxoglutarate aldolase: QO259_13015.
- O-Phospho-L-serine <=> L-Serine. O-Phospho-L-serine + H2O <=> L-Serine + Orthophosphate (R00582, EC 3.1.3.3). Catalysed by phosphoserine phosphatase: serB (QO259_11925).
- (R)-Lactate <=> Pyruvate. (R)-Lactate + NAD+ <=> Pyruvate + NADH + H+ (R00704, EC 1.1.1.28). Catalysed by D-lactate dehydrogenase: QO259_19140.
- Ethanol <=> Acetaldehyde. Ethanol + NADP+ <=> Acetaldehyde + NADPH + H+ (R00746, EC 1.1.1.2). Catalysed by alcohol dehydrogenase (NADP+): QO259_01745.
- Ethanol <=> Acetaldehyde. Ethanol + NAD+ <=> Acetaldehyde + NADH + H+ (R00754, EC 1.1.1.1). Catalysed by alcohol dehydrogenase: QO259_18210; S-(hydroxymethyl)glutathione dehydrogenase / alcohol dehydrogenase: QO259_04165.
- D-Fructose 1-phosphate <=> Glycerone phosphate. D-Fructose 1-phosphate <=> Glycerone phosphate + D-Glyceraldehyde (R02568, EC 4.1.2.13). Catalysed by fructose-bisphosphate aldolase, class I: QO259_01980, QO259_02095.
- alpha-D-Glucose <=> beta-D-Glucose (R01602, EC 5.1.3.3). Catalysed by aldose 1-epimerase: QO259_09595.
- beta-D-Glucose <=> D-Glucono-1,5-lactone. beta-D-Glucose + NAD+ <=> D-Glucono-1,5-lactone + NADH + H+ (R01520, EC 1.1.1.47). Catalysed by glucose 1-dehydrogenase: QO259_03355.
- D-Glucono-1,5-lactone <=> D-Gluconic acid. D-Glucono-1,5-lactone + H2O <=> D-Gluconic acid (R01519, EC 3.1.1.17). Catalysed by gluconolactonase: QO259_14585, QO259_15325.
- beta-D-Glucose <=> D-Glucono-1,5-lactone. beta-D-Glucose + NADP+ <=> D-Glucono-1,5-lactone + NADPH + H+ (R01521, EC 1.1.1.47). Catalysed by glucose 1-dehydrogenase: QO259_03355.
- beta-D-Glucose <=> beta-D-Glucose 6-phosphate. ATP + beta-D-Glucose <=> ADP + beta-D-Glucose 6-phosphate (R01600, EC 2.7.1.2). Catalysed by glucokinase: glk (QO259_03245).
- alpha-D-Glucose <=> alpha-D-Glucose 6-phosphate. ATP + alpha-D-Glucose <=> ADP + alpha-D-Glucose 6-phosphate (R01786, EC 2.7.1.2). Catalysed by glucokinase: glk.
- D-Glucose 1-phosphate <=> alpha-D-Glucose 6-phosphate (R00959, EC 5.4.2.2). Catalysed by phosphoglucomutase: pgm (QO259_16375); phosphomannomutase / phosphoglucomutase: QO259_14725.
- Butanoyl-CoA <=> Crotonoyl-CoA. Butanoyl-CoA + NAD+ <=> Crotonoyl-CoA + NADH + H+ (R01171, EC 1.3.1.44). Catalysed by enoyl-[acyl-carrier protein] reductase / trans-2-enoyl-CoA reductase (NAD+): QO259_12215.
- myo-Inositol <=> 2,4,6/3,5-Pentahydroxycyclohexanone. myo-Inositol + NAD+ <=> 2,4,6/3,5-Pentahydroxycyclohexanone + NADH + H+ (R01183, EC 1.1.1.18). Catalysed by myo-inositol 2-dehydrogenase / D-chiro-inositol 1-dehydrogenase: iolG (QO259_12885).
- 2,4,6/3,5-Pentahydroxycyclohexanone <=> 3D-3,5/4-Trihydroxycyclohexane-1,2-dione. 2,4,6/3,5-Pentahydroxycyclohexanone <=> 3D-3,5/4-Trihydroxycyclohexane-1,2-dione + H2O (R02782, EC 4.2.1.44). Catalysed by inosose dehydratase: iolE (QO259_12925).
- 3D-3,5/4-Trihydroxycyclohexane-1,2-dione <=> 5-Deoxy-D-glucuronate. 3D-3,5/4-Trihydroxycyclohexane-1,2-dione + H2O <=> 5-Deoxy-D-glucuronate (R08603, EC 3.7.1.22). Catalysed by 3D-(3,5/4)-trihydroxycyclohexane-1,2-dione acylhydrolase (decyclizing): iolD (QO259_12920).
- 5-Deoxy-D-glucuronate <=> 2-Deoxy-5-keto-D-gluconic acid (R08503, EC 5.3.1.30). Catalysed by 5-deoxy-glucuronate isomerase: iolB (QO259_12880).
- 2-Deoxy-5-keto-D-gluconic acid <=> 2-Deoxy-5-keto-D-gluconic acid 6-phosphate. 2-Deoxy-5-keto-D-gluconic acid + ATP <=> 2-Deoxy-5-keto-D-gluconic acid 6-phosphate + ADP (R05661, EC 2.7.1.92). Catalysed by 5-dehydro-2-deoxygluconokinase: iolC (QO259_12915).
- Benzoyl phosphate <=> Benzoate. Benzoyl phosphate + H2O <=> Benzoate + Orthophosphate (R01421, EC 3.6.1.7). Catalysed by acylphosphatase: QO259_08255.
- Pyridoxine <=> Pyridoxal. Pyridoxine + NADP+ <=> Pyridoxal + NADPH + H+ (R01708, EC 1.1.1.65). Catalysed by pyridoxine 4-dehydrogenase: QO259_16305.
- Pyridoxamine <=> Pyridoxal. Pyridoxamine + H2O + Oxygen <=> Pyridoxal + Ammonia + Hydrogen peroxide (R01710, EC 1.4.3.5). Catalysed by pyridoxamine 5'-phosphate oxidase: pdxH (QO259_08610).
- Pyridoxine <=> Pyridoxal. Pyridoxine + Oxygen <=> Pyridoxal + Hydrogen peroxide (R01711, EC 1.4.3.5). Catalysed by pyridoxamine 5'-phosphate oxidase: pdxH.
- L-Homoserine <=> O-Phospho-L-homoserine. ATP + L-Homoserine <=> ADP + O-Phospho-L-homoserine (R01771, EC 2.7.1.39). Catalysed by homoserine kinase type II: QO259_01385.
- O-Phospho-L-homoserine <=> L-Threonine. O-Phospho-L-homoserine + H2O <=> L-Threonine + Orthophosphate (R01466, EC 4.2.3.1). Catalysed by threonine synthase: thrC (QO259_02420).
- L-Threonine <=> Glycine. L-Threonine <=> Glycine + Acetaldehyde (R00751, EC 4.1.2.48). Catalysed by threonine aldolase: QO259_02520, ltaE (QO259_15255).
- L-Homoserine <=> L-Aspartate 4-semialdehyde. L-Homoserine + NAD+ <=> L-Aspartate 4-semialdehyde + NADH + H+ (R01773, EC 1.1.1.3). Catalysed by homoserine dehydrogenase: QO259_02415.
- L-Homoserine <=> L-Aspartate 4-semialdehyde. L-Homoserine + NADP+ <=> L-Aspartate 4-semialdehyde + NADPH + H+ (R01775, EC 1.1.1.3). Catalysed by homoserine dehydrogenase: QO259_02415.
- L-Homoserine <=> O-Succinyl-L-homoserine. Succinyl-CoA + L-Homoserine <=> CoA + O-Succinyl-L-homoserine (R01777, EC 2.3.1.46). Catalysed by homoserine O-acetyltransferase/O-succinyltransferase: QO259_20195.
- (S)-Lactaldehyde <=> (S)-Lactate. (S)-Lactaldehyde + NAD+ + H2O <=> (S)-Lactate + NADH + H+ (R01446, EC 1.2.1.22). Catalysed by lactaldehyde dehydrogenase / glycolaldehyde dehydrogenase: aldA.
- 2,4-Diketo-3-deoxy-L-fuconate <=> (S)-Lactate. 2,4-Diketo-3-deoxy-L-fuconate + H2O <=> (S)-Lactate + Pyruvate (R10691, EC 3.7.1.26). Catalysed by 2,4-didehydro-3-deoxy-L-rhamnonate hydrolase: QO259_05070.
- D-Mannonate <=> D-Fructuronate. D-Mannonate + NAD+ <=> D-Fructuronate + NADH + H+ (R02454, EC 1.1.1.57). Catalysed by fructuronate reductase: QO259_14695.
- epsilon-Caprolactone <=> 6-Hydroxyhexanoic acid. epsilon-Caprolactone + H2O <=> 6-Hydroxyhexanoic acid (R03751, EC 3.1.1.17). Catalysed by gluconolactonase: QO259_14585, QO259_15325.
- N-Succinyl-LL-2,6-diaminoheptanedioate <=> LL-2,6-Diaminoheptanedioate. N-Succinyl-LL-2,6-diaminoheptanedioate + H2O <=> Succinate + LL-2,6-Diaminoheptanedioate (R02734, EC 3.5.1.18). Catalysed by succinyl-diaminopimelate desuccinylase: dapE (QO259_14510).
- LL-2,6-Diaminoheptanedioate <=> meso-2,6-Diaminoheptanedioate (R02735, EC 5.1.1.7). Catalysed by diaminopimelate epimerase: dapF (QO259_19865).
- meso-2,6-Diaminoheptanedioate <=> L-Lysine. meso-2,6-Diaminoheptanedioate <=> L-Lysine + CO2 (R00451, EC 4.1.1.20). Catalysed by diaminopimelate decarboxylase: lysA (QO259_19870).
- Vanillate <=> 3,4-Dihydroxybenzoate. Vanillate + Oxygen + NADH + H+ <=> 3,4-Dihydroxybenzoate + NAD+ + H2O + Formaldehyde (R05274, EC 1.14.13.82). Catalysed by vanillate monooxygenase: QO259_02910.
- D-Fructose <=> D-Fructose 1-phosphate. Protein N(pi)-phospho-L-histidine + D-Fructose <=> Protein histidine + D-Fructose 1-phosphate (R03232, EC 2.7.1.202). Catalysed by fructose PTS system EIIBC or EIIC component: QO259_14955.
- 2-Carboxy-2,5-dihydro-5-oxofuran-2-acetate <=> 3-Carboxy-cis,cis-muconate (R03307, EC 5.5.1.2). Catalysed by 3-carboxy-cis,cis-muconate cycloisomerase: QO259_01835.
- 2-Carboxy-2,5-dihydro-5-oxofuran-2-acetate <=> 2-Oxo-2,3-dihydrofuran-5-acetate. 2-Carboxy-2,5-dihydro-5-oxofuran-2-acetate <=> 2-Oxo-2,3-dihydrofuran-5-acetate + CO2 (R03470, EC 4.1.1.44). Catalysed by 4-carboxymuconolactone decarboxylase: QO259_09880, QO259_10145; 3-oxoadipate enol-lactonase / 4-carboxymuconolactone decarboxylase: QO259_01860.
- D-Allose 6-phosphate <=> D-Allulose 6-phosphate (R09030, EC 5.3.1.6). Catalysed by ribose 5-phosphate isomerase B: rpiB.
- 3-Hydroxy-3-(4-methylpent-3-en-1-yl)glutaryl-CoA <=> 7-Methyl-3-oxo-6-octenoyl-CoA. 3-Hydroxy-3-(4-methylpent-3-en-1-yl)glutaryl-CoA <=> 7-Methyl-3-oxo-6-octenoyl-CoA + Acetate (R08090, EC 4.1.3.4). Catalysed by hydroxymethylglutaryl-CoA lyase: QO259_07850, QO259_18515.
- 7-Methyl-3-oxo-6-octenoyl-CoA <=> 5-Methylhex-4-enoyl-CoA + Acetyl-CoA. 7-Methyl-3-oxo-6-octenoyl-CoA + CoA <=> 5-Methylhex-4-enoyl-CoA + Acetyl-CoA (R08091, EC 2.3.1.16). Catalysed by acetyl-CoA acyltransferase: fadA.
- 5-Methyl-3-oxo-4-hexenoyl-CoA <=> 3-Methylcrotonyl-CoA. 5-Methyl-3-oxo-4-hexenoyl-CoA + CoA <=> 3-Methylcrotonyl-CoA + Acetyl-CoA (R08095, EC 2.3.1.16). Catalysed by acetyl-CoA acyltransferase: fadA.
- O-Phospho-L-serine <=> 3-Phosphonooxypyruvate. O-Phospho-L-serine + 2-Oxoglutarate <=> 3-Phosphonooxypyruvate + L-Glutamate (R04173, EC 2.6.1.52). Catalysed by phosphoserine aminotransferase: serC (QO259_06390).
- 2,3,4,5-Tetrahydrodipicolinate <=> (2S,4S)-4-Hydroxy-2,3,4,5-tetrahydrodipicolinate. 2,3,4,5-Tetrahydrodipicolinate + NAD+ + H2O <=> (2S,4S)-4-Hydroxy-2,3,4,5-tetrahydrodipicolinate + NADH + H+ (R04198, EC 1.17.1.8). Catalysed by 4-hydroxy-tetrahydrodipicolinate reductase: dapB (QO259_20035).
- 2,3,4,5-Tetrahydrodipicolinate <=> (2S,4S)-4-Hydroxy-2,3,4,5-tetrahydrodipicolinate. 2,3,4,5-Tetrahydrodipicolinate + NADP+ + H2O <=> (2S,4S)-4-Hydroxy-2,3,4,5-tetrahydrodipicolinate + NADPH + H+ (R04199, EC 1.17.1.8). Catalysed by 4-hydroxy-tetrahydrodipicolinate reductase: dapB.
- 2,3,4,5-Tetrahydrodipicolinate <=> N-Succinyl-2-L-amino-6-oxoheptanedioate. Succinyl-CoA + 2,3,4,5-Tetrahydrodipicolinate + H2O <=> CoA + N-Succinyl-2-L-amino-6-oxoheptanedioate (R04365, EC 2.3.1.117). Catalysed by 2,3,4,5-tetrahydropyridine-2,6-dicarboxylate N-succinyltransferase: dapD (QO259_14505).
- N-Succinyl-LL-2,6-diaminoheptanedioate <=> N-Succinyl-2-L-amino-6-oxoheptanedioate. N-Succinyl-LL-2,6-diaminoheptanedioate + 2-Oxoglutarate <=> N-Succinyl-2-L-amino-6-oxoheptanedioate + L-Glutamate (R04475, EC 2.6.1.17). Catalysed by acetylornithine/N-succinyldiaminopimelate aminotransferase: QO259_15485.
- Chloroacetaldehyde <=> Chloroacetic acid. Chloroacetaldehyde + NAD+ + H2O <=> Chloroacetic acid + NADH + H+ (R05286, EC 1.2.1.3). Catalysed by aldehyde dehydrogenase (NAD+): QO259_11145.
- Chloroacetic acid <=> Glycolate. Chloroacetic acid + H2O <=> Glycolate + Hydrochloric acid (R05287, EC 3.8.1.2). Catalysed by 2-haloacid dehalogenase: QO259_02185, QO259_03050, QO259_17615.
- trans-3-Chloro-2-propene-1-ol <=> trans-3-Chloroallyl aldehyde. trans-3-Chloro-2-propene-1-ol + NAD+ <=> trans-3-Chloroallyl aldehyde + NADH + H+ (R05233, EC 1.1.1.1). Catalysed by alcohol dehydrogenase: QO259_18210; S-(hydroxymethyl)glutathione dehydrogenase / alcohol dehydrogenase: QO259_04165.
- trans-3-Chloroallyl aldehyde <=> trans-3-Chloroacrylic acid. trans-3-Chloroallyl aldehyde + H2O <=> trans-3-Chloroacrylic acid + 2 H+ (R05237, EC 1.2.1.3). Catalysed by aldehyde dehydrogenase (NAD+): QO259_11145.
- cis-3-Chloro-2-propene-1-ol <=> cis-3-Chloroallyl aldehyde. cis-3-Chloro-2-propene-1-ol + NAD+ <=> cis-3-Chloroallyl aldehyde + NADH + H+ (R05234, EC 1.1.1.1). Catalysed by alcohol dehydrogenase: QO259_18210; S-(hydroxymethyl)glutathione dehydrogenase / alcohol dehydrogenase: QO259_04165.
- cis-3-Chloroallyl aldehyde <=> cis-3-Chloroacrylic acid. cis-3-Chloroallyl aldehyde + H2O <=> cis-3-Chloroacrylic acid + 2 H+ (R05238, EC 1.2.1.3). Catalysed by aldehyde dehydrogenase (NAD+): QO259_11145.
- Phenylacetaldehyde <=> Phenylacetic acid. Phenylacetaldehyde + NAD+ + H2O <=> Phenylacetic acid + NADH + H+ (R02536, EC 1.2.1.39). Catalysed by phenylacetaldehyde dehydrogenase: QO259_17900.
- Benzoylacetyl-CoA <=> Benzoyl-CoA. Benzoylacetyl-CoA + CoA <=> Benzoyl-CoA + Acetyl-CoA (R05506, EC 2.3.1.16). Catalysed by acetyl-CoA acyltransferase: fadA.
- D-Mannonate <=> 2-Dehydro-3-deoxy-D-gluconate. D-Mannonate <=> 2-Dehydro-3-deoxy-D-gluconate + H2O (R05606, EC 4.2.1.8). Catalysed by mannonate dehydratase: uxuA (QO259_14700); mannonate dehydratase: QO259_14670.
- 1-Hydroxymethylnaphthalene <=> 1-Naphthaldehyde. 1-Hydroxymethylnaphthalene + NAD+ <=> 1-Naphthaldehyde + NADH + H+ (R06917, EC 1.1.1.1). Catalysed by alcohol dehydrogenase: QO259_18210; S-(hydroxymethyl)glutathione dehydrogenase / alcohol dehydrogenase: QO259_04165.
- (2-Naphthyl)methanol <=> 2-Naphthaldehyde. (2-Naphthyl)methanol + NAD+ <=> 2-Naphthaldehyde + NADH + H+ (R06927, EC 1.1.1.1). Catalysed by alcohol dehydrogenase: QO259_18210; S-(hydroxymethyl)glutathione dehydrogenase / alcohol dehydrogenase: QO259_04165.
- 2-Phenylacetamide <=> Phenylacetic acid. 2-Phenylacetamide + H2O <=> Phenylacetic acid + Ammonia (R02540, EC 3.5.1.4). Catalysed by amidase: QO259_16665.
- Benzamide <=> Benzoate. Benzamide + H2O <=> Benzoate + Ammonia (R05590, EC 3.5.1.4). Catalysed by amidase: QO259_16665.
- L-Fuconate <=> 2-Dehydro-3-deoxy-L-fuconate. L-Fuconate <=> 2-Dehydro-3-deoxy-L-fuconate + H2O (R03688, EC 4.2.1.68). Catalysed by L-fuconate dehydratase: QO259_04950.
- 2-Dehydro-3-deoxy-L-fuconate <=> 2,4-Diketo-3-deoxy-L-fuconate. 2-Dehydro-3-deoxy-L-fuconate + NAD+ <=> 2,4-Diketo-3-deoxy-L-fuconate + NADH + H+ (R10690, EC 1.1.1.434). Catalysed by 2-dehydro-3-deoxy-L-fuconate 4-dehydrogenase: QO259_05075.
- 1D-chiro-Inositol <=> 1-Keto-D-chiro-inositol. 1D-chiro-Inositol + NAD+ <=> 1-Keto-D-chiro-inositol + NADH + H+ (R09951, EC 1.1.1.369). Catalysed by myo-inositol 2-dehydrogenase / D-chiro-inositol 1-dehydrogenase: iolG.
- 3,24-Dioxocholest-4-en-26-oyl-CoA <=> 3-Oxochol-4-en-24-oyl-CoA. 3,24-Dioxocholest-4-en-26-oyl-CoA + CoA <=> 3-Oxochol-4-en-24-oyl-CoA + Propanoyl-CoA (R13467, EC 2.3.1.16). Catalysed by acetyl-CoA acyltransferase: fadA.
- 3,22-Dioxochol-4-en-24-oyl-CoA <=> 3-Oxopregnene-20-carboxyl-CoA. 3,22-Dioxochol-4-en-24-oyl-CoA + CoA <=> 3-Oxopregnene-20-carboxyl-CoA + Acetyl-CoA (R13471, EC 2.3.1.16). Catalysed by acetyl-CoA acyltransferase: fadA.
- 3-[(3aS,4S,5R,7aS)-5-Hydroxy-7a-methyl-1-oxooctahydro-1H-inden-4-yl]-3-oxopropanoyl-CoA <=> (3aS,4S,5R,7aS)-5-Hydroxy-7a-methyl-1-oxooctahydro-1H-indene-4-carboxyl-CoA + Acetyl-CoA. 3-[(3aS,4S,5R,7aS)-5-Hydroxy-7a-methyl-1-oxooctahydro-1H-inden-4-yl]-3-oxopropanoyl-CoA + CoA <=> (3aS,4S,5R,7aS)-5-Hydroxy-7a-methyl-1-oxooctahydro-1H-indene-4-carboxyl-CoA + Acetyl-CoA (R13479, EC 2.3.1.16). Catalysed by acetyl-CoA acyltransferase: fadA.
- 9-Carboxy-6-methyl-3,7-dioxononanoyl-CoA <=> 7-Carboxy-4-methyl-5-oxoheptanoyl-CoA. 9-Carboxy-6-methyl-3,7-dioxononanoyl-CoA + CoA <=> 7-Carboxy-4-methyl-5-oxoheptanoyl-CoA + Acetyl-CoA (R13483, EC 2.3.1.16). Catalysed by acetyl-CoA acyltransferase: fadA.

Other genes on the map:
- QO259_02565: p-hydroxycinnamoyl CoA hydratase/lyase [K18383; EC 4.1.2.61]

Modules complete in this genome:
- Ectoine biosynthesis, aspartate => ectoine (M00033)
- Pentose phosphate pathway (Pentose phosphate cycle) (M00004)
- Pentose phosphate pathway, oxidative phase, glucose-6P => ribulose-5P (M00006)
- Pentose phosphate pathway, non-oxidative phase, fructose-6P => ribose-5P (M00007)
- Entner-Doudoroff pathway, glucose-6P => glyceraldehyde-3P + pyruvate (M00008)
- Ectoine degradation, ectoine => aspartate (M00919)
- Methylcitrate cycle (M00982)
